Cholesterol Metabolism in Homo sapiens
Subsystem of Result_H_sapiens_RECON1 (ankueken/SCC), a genome-scale metabolic model of Homo sapiens. It holds 35 reactions and 25 genes.

reaction | equation | compartment | EC | gene rule | PMID
ACACT1r_copy1: Acetyl-CoA C-acetyltransferase | 2 Acetyl-CoA -> CoA + Acetoacetyl-CoA | cytosol | 2.3.1.9 | ACAT2 | -
HMGCOASi: Hydroxymethylglutaryl CoA synthase (ir) | H2O + Acetoacetyl-CoA + Acetyl-CoA -> H+ + CoA + Hydroxymethylglutaryl CoA C27H39N7O20P3S | cytosol | - | HMGCS1 or HMGCS1 | -
HMGCOARx: Hydroxymethylglutaryl CoA reductase (ir) | 2 H+ + Hydroxymethylglutaryl CoA C27H39N7O20P3S + 2 NADPH -> CoA + 2 NADP+ + R Mevalonate C6H11O4 | peroxisome | 1.1.1.34 | HMGCR | -
MEVK1x: Mevalonate kinase (atp) | ATP + R Mevalonate C6H11O4 -> H+ + ADP + R 5 Phosphomevalonate C6H10O7P | peroxisome | 2.7.1.36 | MVK | -
PMEVKx: Phosphomevalonate kinase | ATP + R 5 Phosphomevalonate C6H10O7P -> ADP + R 5 Diphosphomevalonate C6H10O10P2 | peroxisome | 2.7.4.2 | PMVK | -
DPMVDx: Diphosphomevalonate decarboxylase | ATP + R 5 Diphosphomevalonate C6H10O10P2 -> ADP + CO2 + Isopentenyl diphosphate + Phosphate | peroxisome | 4.1.1.33 | MVD | -
DMATTx: Dimethylallyltranstransferase | Isopentenyl diphosphate + Dimethylallyl diphosphate -> Diphosphate + Geranyl diphosphate | peroxisome | 2.5.1.1 | FDPS | -
GRTTx: Geranyltranstransferase | Isopentenyl diphosphate + Geranyl diphosphate -> Diphosphate + Farnesyl diphosphate | peroxisome | 2.5.1.10 | FDPS | -
IPDDIx: Isopentenyl-diphosphate D-isomerase | Isopentenyl diphosphate -> Dimethylallyl diphosphate | peroxisome | 5.3.3.2 | IDI1 or IDI2 | -
IPDDIx_rev: Isopentenyl-diphosphate D-isomerase | Dimethylallyl diphosphate -> Isopentenyl diphosphate | peroxisome | 5.3.3.2 | IDI1 or IDI2 | -
HMGLx: Hydroxymethylglutaryl-CoA lyase | Hydroxymethylglutaryl CoA C27H39N7O20P3S -> Acetyl-CoA + Acetoacetate | peroxisome | 4.1.3.4 | HMGCL | -
SOAT11: Sterol O-acyltransferase (acyl-Coenzyme A: cholesterol acyltransferase) 1 | R1coa hs c + Chsterol c -> CoA + Xolest hs c | cytosol | - | SOAT1 | -
SOAT12: Sterol O-acyltransferase (acyl-Coenzyme A: cholesterol acyltransferase) 1 | R2coa hs c + Chsterol c -> CoA + Xolest hs c | cytosol | - | SOAT1 | -
SQLSr: Squalene synthase | H+ + NADPH + 2 Farnesyl diphosphate -> NADP+ + 2 Diphosphate + Squalene C30H50 | endoplasmic reticulum | 2.5.1.21 | FDFT1 | -
SQLEr: Squalene epoxidase  endoplasmic reticular  NADP | O2 + H+ + NADPH + Squalene C30H50 -> H2O + NADP+ + S Squalene 2 3 epoxide C30H50O | endoplasmic reticulum | 1.14.13.132, 1.14.14.17, 1.14.99.7 | SQLE | -
LNSTLSr: Lanosterol synthase | S Squalene 2 3 epoxide C30H50O -> Lanosterol C30H50O | endoplasmic reticulum | 5.4.99.7 | LSS | -
LNS14DMr: Cytochrome P450 lanosterol 14-alpha-demethylase | 3 O2 + 2 H+ + 3 NADPH + Lanosterol C30H50O -> 4 H2O + 4 4 dimethylcholesta 8 14 24 trienol C29H46O + 3 NADP+ + Formate | endoplasmic reticulum | - | CYP51A1 | -
C14STRr: C-14 sterol reductase | H+ + NADPH + 4 4 dimethylcholesta 8 14 24 trienol C29H46O -> 4 4 dimethylzymosterol C29H48O + NADP+ | endoplasmic reticulum | - | TM7SF2 | -
C4STMO1r: C-4 sterol methyl oxidase (4,4-dimethylzymosterol) | 3 O2 + 3 H+ + 3 NADPH + 4 4 dimethylzymosterol C29H48O -> 4 H2O + 3 NADP+ + 4 Methylzymosterol intermediate 1 C29H46O3 | endoplasmic reticulum | - | MSMO1 | -
C3STDH1Pr: C-3 sterol dehydrogenase (4-methylzymosterol) | NADP+ + 4 Methylzymosterol intermediate 1 C29H46O3 -> H+ + NADPH + 4 Methylzymosterol intermediate 2 C28H44O + CO2 | endoplasmic reticulum | - | NSDHL | -
C4STMO2Pr: C-4 methyl sterol oxidase | O2 + NADP+ + 4 Methylzymosterol intermediate 2 C28H44O -> H+ + NADPH + CO2 + Zymosterol intermediate 2 C27H42O | endoplasmic reticulum | - | NSDHL | -
C3STKR2r: C-3 sterol keto reductase (zymosterol) | H+ + NADPH + Zymosterol intermediate 2 C27H42O -> NADP+ + Zymosterol C27H44O | endoplasmic reticulum | - | HSD17B4 | -
DHCR241r: 24-dehydrocholesterol reductase [Precursor] | Zymosterol C27H44O + FADH2 -> FAD + Zymstnl r | endoplasmic reticulum | - | DHCR24 | -
EBP2r: 3-beta-hydroxysteroid-delta(8),delta(7)-isomerase | Zymstnl r -> Lthstrl r | endoplasmic reticulum | 5.3.3.5 | EBP | -
LSTO2r: Lathosterol oxidase | O2 + H+ + NADPH + Lthstrl r -> 7dhchsterol c + 2 H2O + NADP+ | endoplasmic reticulum | 1.14.21.6 | SC5D | -
DHCR72r: 7-dehydrocholesterol reductase | 7dhchsterol c + H+ + NADPH -> NADP+ + Chsterol c | endoplasmic reticulum | 1.3.1.21 | DHCR7 | -
EBP1r: 3-beta-hydroxysteroid-delta(8),delta(7)-isomerase | Zymosterol C27H44O -> Chlstol r | endoplasmic reticulum | 5.3.3.5 | EBP | -
DHCR242r: 24-dehydrocholesterol reductase [Precursor] | FADH2 + Chlstol r -> FAD + Lthstrl r | endoplasmic reticulum | - | DHCR24 | -
LSTO1r: Lathosterol oxidase | O2 + H+ + NADPH + Chlstol r -> 2 H2O + NADP+ + Ddsmsterol r | endoplasmic reticulum | - | SC5D | -
DHCR71r: 7-dehydrocholesterol reductase | H+ + NADPH + Ddsmsterol r -> NADP+ + Dsmsterol r | endoplasmic reticulum | 1.3.1.21 | DHCR7 | -
DHCR243r: 24-dehydrocholesterol reductase [Precursor] | FADH2 + Dsmsterol r -> Chsterol c + FAD | endoplasmic reticulum | - | DHCR24 | -
C4STMO2r: C-4 methyl sterol oxidase | O2 + 4 Methylzymosterol intermediate 2 C28H44O + NAD+ -> H+ + CO2 + NADH + Zymosterol intermediate 2 C27H42O | endoplasmic reticulum | - | MSMO1 or NSDHL | -
C3STDH1r: C-3 sterol dehydrogenase (4-methylzymosterol) | 4 Methylzymosterol intermediate 1 C29H46O3 + NAD+ -> H+ + 4 Methylzymosterol intermediate 2 C28H44O + CO2 + NADH | endoplasmic reticulum | 5.3.3.1 | NSDHL | -
HMGCOASim | H2O + Acetyl-CoA + Acetoacetyl-CoA -> H+ + CoA + Hydroxymethylglutaryl CoA C27H39N7O20P3S | mitochondrion | - | HMGCS2 | -
HMGLm: Hydroxymethylglutaryl-CoA lyase | Hydroxymethylglutaryl CoA C27H39N7O20P3S -> Acetyl-CoA + Acetoacetate | mitochondrion | 4.1.3.4 | HMGCL or HMGCLL1 | -